One subsystem of Fig3A_workspace (cristalzucsd/Achromobacter_xylosoxidans), a genome-scale metabolic model of Achromobacter: 3 reactions and 2 genes.
The model file names no subsystems; reactions are grouped by the subsystem or pathway that their identifiers have in BiGG, VMH, KEGG or MetaCyc, so a group may be only a fragment of its pathway.

- 4-Amino-5-hydroxymethyl-2-methylpyrimidine + CTP → 4-Amino-2-methyl-5-phosphomethylpyrimidine + CDP + H+ in the cytosol. Hydroxymethylpyrimidine kinase (CTP), encoded by G_fig_222_273_peg_634 [fig_222_273_peg_634] or G_fig_222_273_peg_635 [fig_222_273_peg_635].
- 4-Amino-5-hydroxymethyl-2-methylpyrimidine + UTP → 4-Amino-2-methyl-5-phosphomethylpyrimidine + H+ + UDP in the cytosol. Hydroxymethylpyrimidine kinase (UTP), encoded by G_fig_222_273_peg_634 [fig_222_273_peg_634] or G_fig_222_273_peg_635 [fig_222_273_peg_635].
- 4-Amino-5-hydroxymethyl-2-methylpyrimidine + GTP → 4-Amino-2-methyl-5-phosphomethylpyrimidine + GDP + H+ in the cytosol. Hydroxymethylpyrimidine kinase (GTP), encoded by G_fig_222_273_peg_634 [fig_222_273_peg_634] or G_fig_222_273_peg_635 [fig_222_273_peg_635].

Genes: G_fig_222_273_peg_634, G_fig_222_273_peg_635

Subsystem: Vitamins and Cofactor Biosynthesis